TCA cycle in an organism or community that the file does not name
Subsystem of SRR9206171.asm1 (Gibbons-Lab/2021_microbiome_course_data), a genome-scale metabolic model of an organism or community that the file does not name. It holds 3 reactions and 5 genes.
The model file names no subsystems; reactions are grouped by the subsystem or pathway that their identifiers have in BiGG, VMH, KEGG or MetaCyc, so a group may be only a fragment of its pathway.

reaction | equation | compartment | EC | gene rule | PMID
OOR3r: 2-oxoglutarate synthase (rev) | 2-Oxoglutarate + CoA + Oxidized ferredoxin => H+ + CO2 + Reduced ferredoxin + Succinyl-CoA | cytosol | 1.2.7.3 | k141_34_261 and k141_34_262 | -
PC: Pyruvate carboxylase | ATP + Bicarbonate + Pyruvate => ADP + H+ + Oxaloacetate + Phosphate | cytosol | 6.4.1.1 | k141_34_39 | -
PDHcr: Pyruvate dehydrogenase (dihydrolipoamide dehydrogenase) reversible | Dihydrolipoamide + NAD+ => H+ + Lipoamide + NADH | cytosol | 1.8.1.4 | k141_39_46 or k141_47_172 | -